One subsystem of Gut microbiome atlas model msp_0229, a genome-scale metabolic model of Prevotella sp. 885 (metagenomic species pangenome msp_0229): 48 reactions.
The model file names no subsystems; reactions are grouped by the subsystem or pathway that their identifiers have in BiGG, VMH, KEGG or MetaCyc, so a group may be only a fragment of its pathway.

1. Acetyl-CoA:carbon-dioxide ligase (ADP-forming), EC 6.4.1.2
   ATP + Acetyl-CoA + H2CO3 ⇌ ADP + Phosphate + H+ + Malonyl-CoA  (cytosol)

2. malonyl-ACP:[acyl-carrier-protein] transferase, EC 2.3.1.0, 2.3.1.39, 2.3.1.85, 2.3.1.86
   Malonyl-CoA + ACP ⇌ CoA + Malonyl-acyl-carrierprotein-  (cytosol)

3. Octanoyl-[acyl-carrier protein]:malonyl-[acyl-carrier-protein], EC 2.3.1.41, 2.3.1.85, 2.3.1.86, 2.3.1.179, 2.3.1.180
   H+ + Octanoyl-ACP + Malonyl-acyl-carrierprotein- → CO2 + 3-oxodecanoyl-acp + ACP  (cytosol)

4. (3R)-3-Hydroxydecanoyl-[acyl-carrier-protein]:NADP+ oxidoreductase, EC 1.1.1.100, 2.3.1.85, 2.3.1.86
   NADPH + H+ + 3-oxodecanoyl-acp → NADP + (R)-3-Hydroxydecanoyl-[acyl-carrier protein]  (cytosol)

5. (3R)-3-Hydroxybutanoyl-[acyl-carrier-protein] hydro-lyase, EC 2.3.1.85, 2.3.1.86, 4.2.1.58, 4.2.1.60, 4.2.1.61
   (R)-3-Hydroxydecanoyl-[acyl-carrier protein] ⇌ H2O + (2E)-Decenoyl-[acp]  (cytosol)

6. Decanoyl-[acyl-carrier protein]:malonyl-CoA, EC 1.3.1.9, 2.3.1.86
   NADH + H+ + (2E)-Decenoyl-[acp] → NAD + Decanoyl-ACP  (cytosol)

7. Decanoyl-[acyl-carrier protein]:malonyl-[acyl-carrier-protein], EC 2.3.1.41, 2.3.1.85, 2.3.1.86, 2.3.1.179, 2.3.1.180
   H+ + Decanoyl-ACP + Malonyl-acyl-carrierprotein- → CO2 + 3-oxododecanoyl-acp + ACP  (cytosol)

8. (3R)-3-Hydroxydodecanoyl-[acyl-carrier-protein]:NADP+ oxidoreductase, EC 1.1.1.100, 2.3.1.85, 2.3.1.86
   NADPH + H+ + 3-oxododecanoyl-acp → NADP + D-3-Hydroxydodecanoyl-[acp]  (cytosol)

9. (3R)-3-Hydroxybutanoyl-[acyl-carrier-protein] hydro-lyase, EC 2.3.1.85, 2.3.1.86, 4.2.1.58, 4.2.1.60, 4.2.1.61
   D-3-Hydroxydodecanoyl-[acp] ⇌ H2O + (2E)-Dodecenoyl-[acp]  (cytosol)

10. Dodecanoyl-[acyl-carrier protein]:malonyl-CoA, EC 1.3.1.9, 2.3.1.86
   NADH + H+ + (2E)-Dodecenoyl-[acp] → NAD + Dodecanoyl-ACP  (cytosol)

11. dodecanoyl-[acyl-carrier-protein]:malonyl-[acyl-carrier-protein], EC 2.3.1.41, 2.3.1.85, 2.3.1.86, 2.3.1.179, 2.3.1.180
   H+ + Dodecanoyl-ACP + Malonyl-acyl-carrierprotein- → CO2 + 3-oxotetradecanoyl-acp + ACP  (cytosol)

12. (3R)-3-Hydroxytetradecanoyl-[acyl-carrier-protein]:NADP+, EC 1.1.1.100, 2.3.1.85, 2.3.1.86
   NADPH + H+ + 3-oxotetradecanoyl-acp → NADP + HMA  (cytosol)

13. (3R)-3-Hydroxypalmitoyl-[acyl-carrier-protein] hydro-lyase, EC 2.3.1.85, 2.3.1.86, 4.2.1.61
   HMA ⇌ H2O + (2E)-Tetradecenoyl-[acp]  (cytosol)

14. Tetradecanoyl-[acyl-carrier protein]:malonyl-CoA, EC 1.3.1.9, 2.3.1.86
   NADH + H+ + (2E)-Tetradecenoyl-[acp] → NAD + Myristoyl-ACP  (cytosol)

15. Tetradecanoyl-[acyl-carrier protein]:malonyl-[acyl-carrier-protein], EC 2.3.1.41, 2.3.1.85, 2.3.1.86, 2.3.1.179, 2.3.1.180
   H+ + Myristoyl-ACP + Malonyl-acyl-carrierprotein- → CO2 + 3-oxohexadecanoyl-acp + ACP  (cytosol)

16. (3R)-3-Hydroxypalmitoyl-[acyl-carrier-protein]:NADP+ oxidoreductase, EC 1.1.1.100, 2.3.1.85, 2.3.1.86
   NADPH + H+ + 3-oxohexadecanoyl-acp → NADP + R-3-hydroxypalmitoyl-acyl-carrierprotein-  (cytosol)

17. (3R)-3-Hydroxypalmitoyl-[acyl-carrier-protein] hydro-lyase, EC 2.3.1.85, 2.3.1.86, 4.2.1.61
   R-3-hydroxypalmitoyl-acyl-carrierprotein- ⇌ H2O + (2E)-Hexadecenoyl-[acp]  (cytosol)

18. Hexadecanoyl-[acyl-carrier protein]:malonyl-CoA, EC 1.3.1.9, 2.3.1.86
   NADH + H+ + (2E)-Hexadecenoyl-[acp] → NAD + hexadecanoyl-acp  (cytosol)

19. Oleoyl-[acyl-carrier-protein] hydrolase, EC 2.3.1.85, 3.1.2.14
   H2O + hexadecanoyl-acp → H+ + Palmitate + ACP  (cytosol)

20. Palmitate:CoA ligase (AMP-forming), EC 6.2.1.3
   ATP + CoA + H+ + Palmitate → PPi + AMP + Palmitoyl-CoA  (cytosol)

21. Hexadecanoyl-[acyl-carrier protein:malonyl-CoA, EC 1.3.1.10, 2.3.1.85
   NADPH + H+ + (2E)-Hexadecenoyl-[acp] → NADP + hexadecanoyl-acp  (cytosol)

22. fatty-acyl-ACP hydrolase, EC 3.1.2.14
   H2O + Myristoyl-ACP → H+ + Myristic acid + ACP  (cytosol)

23. Tetradecanoyl-[acyl-carrier protein]:malonyl-CoA, EC 1.3.1.10, 2.3.1.85
   NADPH + H+ + (2E)-Tetradecenoyl-[acp] → NADP + Myristoyl-ACP  (cytosol)

24. Dodecanoyl-[acyl-carrier-protein] hydrolase, EC 3.1.2.21, 3.1.2.14
   H2O + Dodecanoyl-ACP → H+ + ddca + ACP  (cytosol)

25. Dodecanoyl-[acyl-carrier protein]: malonyl-CoA, EC 1.3.1.10, 2.3.1.85
   NADPH + H+ + (2E)-Dodecenoyl-[acp] → NADP + Dodecanoyl-ACP  (cytosol)

26. fatty-acyl-ACP hydrolase, EC 3.1.2.14, 3.1.2.-
   H2O + Decanoyl-ACP → H+ + Decanoate + ACP  (cytosol)

27. Decanoyl-[acyl-carrier protein]:malonyl-CoA, EC 1.3.1.10, 2.3.1.85
   NADPH + H+ + (2E)-Decenoyl-[acp] → NADP + Decanoyl-ACP  (cytosol)

28. butyryl-[acyl-carrier protein]:malonyl-[acyl-carrier-protein], EC 2.3.1.41, 2.3.1.85, 2.3.1.86, 2.3.1.179, 2.3.1.180
   H+ + Butyryl-ACP + Malonyl-acyl-carrierprotein- → CO2 + 3-Oxohexanoyl-[acp] + ACP  (cytosol)

29. (3R)-3-Hydroxyhexanoyl-[acyl-carrier-protein]:NADP+ oxidoreductase, EC 1.1.1.100, 2.3.1.85, 2.3.1.86
   NADPH + H+ + 3-Oxohexanoyl-[acp] → NADP + D-3-Hydroxyhexanoyl-[acp]  (cytosol)

30. (3R)-3-Hydroxybutanoyl-[acyl-carrier-protein] hydro-lyase, EC 2.3.1.85, 2.3.1.86, 4.2.1.58
   D-3-Hydroxyhexanoyl-[acp] ⇌ H2O + (2E)-Hexenoyl-[acp]  (cytosol)

31. Hexanoyl-[acyl-carrier protein]:malonyl-CoA, EC 1.3.1.9, 2.3.1.86
   NADH + H+ + (2E)-Hexenoyl-[acp] → NAD + Hexanoyl-ACP  (cytosol)

32. hexanoyl-[acyl-carrier protein]:malonyl-[acyl-carrier-protein], EC 2.3.1.41, 2.3.1.85, 2.3.1.86, 2.3.1.179, 2.3.1.180
   H+ + Hexanoyl-ACP + Malonyl-acyl-carrierprotein- → CO2 + 3-oxooctanoyl-acp + ACP  (cytosol)

33. (3R)-3-Hydroxyoctanoyl-[acyl-carrier-protein]:NADP+ oxidoreductase, EC 1.1.1.100, 2.3.1.85, 2.3.1.86
   NADPH + H+ + 3-oxooctanoyl-acp → NADP + (R)-3-Hydroxyoctanoyl-[acyl-carrier protein]  (cytosol)

34. (3R)-3-Hydroxybutanoyl-[acyl-carrier-protein] hydro-lyase, EC 2.3.1.85, 2.3.1.86, 4.2.1.58, 4.2.1.59, 4.2.1.61
   (R)-3-Hydroxyoctanoyl-[acyl-carrier protein] ⇌ H2O + (2E)-Octenoyl-[acp]  (cytosol)

35. Octanoyl-[acyl-carrier protein]:malonyl-CoA, EC 1.3.1.9, 2.3.1.86
   NADH + H+ + (2E)-Octenoyl-[acp] → NAD + Octanoyl-ACP  (cytosol)

36. fatty-acyl-ACP hydrolase, EC 3.1.2.14, 3.1.2.-
   H2O + Octanoyl-ACP → H+ + octanoate + ACP  (cytosol)

37. Octanoyl-[acyl-carrier protein]:malonyl-CoA, EC 1.3.1.10, 2.3.1.85
   NADPH + H+ + (2E)-Octenoyl-[acp] → NADP + Octanoyl-ACP  (cytosol)

38. Hexanoyl-[acyl-carrier protein]:oxoacyl- and enoyl-reducing and, EC 1.3.1.10, 2.3.1.85
   NADPH + H+ + (2E)-Hexenoyl-[acp] → NADP + Hexanoyl-ACP  (cytosol)

39. Acyl-[acyl-carrier-protein]:malonyl-[acyl-carrier-protein], EC 2.3.1.41, 2.3.1.85, 2.3.1.86, 2.3.1.179, 2.3.1.180
   H+ + Malonyl-acyl-carrierprotein- + Acetyl-ACP → CO2 + Acetoacetyl-ACP + ACP  (cytosol)

40. (3R)-3-Hydroxybutanoyl-[acyl-carrier protein]:NADP+ oxidoreductase, EC 1.1.1.100, 2.3.1.85, 2.3.1.86
   NADP + (R)-3-Hydroxybutanoyl-[acyl-carrier protein] ⇌ NADPH + H+ + Acetoacetyl-ACP  (cytosol)

41. (3R)-3-Hydroxybutanoyl-[acyl-carrier-protein] hydro-lyase, EC 4.2.1.58
   (R)-3-Hydroxybutanoyl-[acyl-carrier protein] ⇌ H2O + But-2-enoyl-[acyl-carrier protein]  (cytosol)

42. Butyryl-[acyl-carrier protein]:malonyl-CoA, EC 1.3.1.9, 2.3.1.86
   NADH + H+ + But-2-enoyl-[acyl-carrier protein] → NAD + Butyryl-ACP  (cytosol)

43. Butyryl-[acyl-carrier protein]:malonyl-CoA, EC 1.3.1.10
   NADPH + H+ + But-2-enoyl-[acyl-carrier protein] → NADP + Butyryl-ACP  (cytosol)

44. Oleoyl-[acyl-carrier-protein] hydrolase, EC 3.1.2.14
   H2O + Octadecenoyl-ACP → H+ + Oleate + ACP  (cytosol)

45. 3oxoacyl-acp reductase (c18:0), EC 1.1.1.100
   NADPH + H+ + 3-Oxostearoyl-[acp] → NADP + 3-Hydroxystearoyl-[acp]  (cytosol)

46. 3hydroxyacyl-acp dehydratase (c18:0), EC 4.2.1.-
   H2O + (2E)-Octadecenoyl-[acp] → 3-Hydroxystearoyl-[acp]  (cytosol)

47. rxn07579, EC 1.3.1.-
   NADH + H+ + (2E)-Octadecenoyl-[acp] → NAD + Stearoyl-[acyl-carrier protein]  (cytosol)

48. fatty-acyl-ACP hydrolase, EC 3.1.2.14
   H2O + Octadecanoyl-ACP → H+ + ocdca + ACP  (cytosol)

Subsystem: Fatty acid biosynthesis